A KEGG organism pathway
Organism: Rahnella aquatilis HX2 (Prokaryotes > Bacteria > Enterobacteria > Rahnella) (part 6 of 10)
Derived from the reference map by orthology, which does not show that the pathway is active here.

Reaction sequence 84:
Step 3: 2-Oxo-3-hydroxy-4-phosphobutanoate <=> O-Phospho-4-hydroxy-L-threonine. O-Phospho-4-hydroxy-L-threonine + 2-Oxoglutarate <=> 2-Oxo-3-hydroxy-4-phosphobutanoate + L-Glutamate (R05085, EC 2.6.1.52). Catalysed by phosphoserine aminotransferase: Q7S_07275, Q7S_16430.
Step 4: O-Phospho-4-hydroxy-L-threonine <=> 2-Amino-3-oxo-4-phosphonooxybutyrate. O-Phospho-4-hydroxy-L-threonine + NAD+ <=> 2-Amino-3-oxo-4-phosphonooxybutyrate + NADH + H+ (R05681, EC 1.1.1.262). Catalysed by 4-hydroxythreonine-4-phosphate dehydrogenase: pdxA (Q7S_19175).
Step 5: 2-Amino-3-oxo-4-phosphonooxybutyrate <=> 3-Amino-2-oxopropyl phosphate. 2-Amino-3-oxo-4-phosphonooxybutyrate <=> 3-Amino-2-oxopropyl phosphate + CO2 (R07406, EC 1.1.1.262). Catalysed by 4-hydroxythreonine-4-phosphate dehydrogenase: pdxA.
Step 6: 3-Amino-2-oxopropyl phosphate <=> Pyridoxine phosphate. 3-Amino-2-oxopropyl phosphate + 1-Deoxy-D-xylulose 5-phosphate <=> Pyridoxine phosphate + Orthophosphate + 2 H2O (R05838, EC 2.6.99.2). Catalysed by pyridoxine 5-phosphate synthase: Q7S_17275.
Step 7: Pyridoxine phosphate <=> Pyridoxal phosphate. Pyridoxine phosphate + Oxygen <=> Hydrogen peroxide + Pyridoxal phosphate (R00278, EC 1.4.3.5). Catalysed by pyridoxamine 5'-phosphate oxidase: Q7S_13785.

Reaction sequence 85 (genes listed for only part of it):
Step 1: Oxaloacetate + Propanoyl-CoA <=> 2-Methylcitrate. Reaction R00931. No gene is listed for this step.
Step 2: 2-Methylcitrate <=> 2-Methyl-trans-aconitate. Reaction R11263. No gene is listed for this step.
Step 3: 2-Methyl-trans-aconitate <=> (Z)-But-2-ene-1,2,3-tricarboxylate. Reaction R11264. No gene is listed for this step.
Step 4: (Z)-But-2-ene-1,2,3-tricarboxylate <=> (2S,3R)-3-Hydroxybutane-1,2,3-tricarboxylate. (2S,3R)-3-Hydroxybutane-1,2,3-tricarboxylate <=> (Z)-But-2-ene-1,2,3-tricarboxylate + H2O (R04425, EC 4.2.1.99). Catalysed by aconitate hydratase 2 / 2-methylisocitrate dehydratase: Q7S_18800; aconitate hydratase A / 2-methylisocitrate dehydratase: Q7S_12960.
Step 5: (2S,3R)-3-Hydroxybutane-1,2,3-tricarboxylate <=> Succinate. (2S,3R)-3-Hydroxybutane-1,2,3-tricarboxylate <=> Pyruvate + Succinate (R00409, EC 4.1.3.30). Catalysed by isocitrate/methylisocitrate lyase: Q7S_20905.
Step 6: Succinate <=> Fumarate. Reaction R02164 (sdhA, Q7S_15890, sdhC, sdhD, Q7S_02060, Q7S_02055, Q7S_02050, Q7S_02045), as in step 8 of reaction sequence 4.
Step 7: Fumarate <=> (S)-Malate. Reaction R01082 (Q7S_25341, fumC), as in step 9 of reaction sequence 4.
Step 8: (S)-Malate <=> Oxaloacetate. Reaction R00342 (Q7S_02315), as in step 10 of reaction sequence 4. Alternatively: Reaction R00361 (Q7S_00620, Q7S_00660), as in step 10 of reaction sequence 4.

Reaction sequence 86 (genes listed for only part of it):
Step 1: Xanthine <=> Urate. Reaction R02103 (Q7S_11215, Q7S_11210), as in step 7 of reaction sequence 33.
Step 2: Urate <=> 5-Hydroxyisourate. Urate + NADH + H+ + Oxygen <=> 5-Hydroxyisourate + NAD+ + H2O (R09514, EC 1.14.13.113). Catalysed by FAD-dependent urate hydroxylase: Q7S_20625.
Step 3: 5-Hydroxyisourate <=> 5-Hydroxy-2-oxo-4-ureido-2,5-dihydro-1H-imidazole-5-carboxylate. 5-Hydroxyisourate + H2O <=> 5-Hydroxy-2-oxo-4-ureido-2,5-dihydro-1H-imidazole-5-carboxylate (R06601, EC 3.5.2.17). Catalysed by 5-hydroxyisourate hydrolase: Q7S_04450.
Step 4: 5-Hydroxy-2-oxo-4-ureido-2,5-dihydro-1H-imidazole-5-carboxylate <=> (S)-Allantoin. 5-Hydroxy-2-oxo-4-ureido-2,5-dihydro-1H-imidazole-5-carboxylate <=> (S)-Allantoin + CO2 (R06604, EC 4.1.1.97). Catalysed by 2-oxo-4-hydroxy-4-carboxy-5-ureidoimidazoline decarboxylase: Q7S_04445.
Step 5: (S)-Allantoin <=> Allantoate. (S)-Allantoin + H2O <=> Allantoate (R02425, EC 3.5.2.5). Catalysed by allantoinase: Q7S_01475; allantoinase: Q7S_04385.
Step 6: Allantoate <=> Urea. Reaction R02422. No gene is listed for this step.

Reaction sequence 87 (genes listed for only part of it):
Step 1: L-Glutamate <=> 4-Aminobutanoate. Reaction R00261. No gene is listed for this step.
Step 2: 4-Aminobutanoate <=> Succinate semialdehyde. 4-Aminobutanoate + 2-Oxoglutarate <=> Succinate semialdehyde + L-Glutamate (R01648, EC 2.6.1.19). Catalysed by 4-aminobutyrate aminotransferase: Q7S_24201.
Step 3: Succinate semialdehyde <=> Succinate. Succinate semialdehyde + NAD+ + H2O <=> Succinate + NADH + H+ (R00713, EC 1.2.1.16, 1.2.1.24). Catalysed by succinate-semialdehyde dehydrogenase / glutarate-semialdehyde dehydrogenase: Q7S_15465, Q7S_20340; succinate-semialdehyde dehydrogenase: Q7S_24296. Alternatively: Succinate semialdehyde + NADP+ + H2O <=> Succinate + NADPH + H+ (R00714, EC 1.2.1.16, 1.2.1.79). Catalysed by succinate-semialdehyde dehydrogenase / glutarate-semialdehyde dehydrogenase: Q7S_15465, Q7S_20340; succinate-semialdehyde dehydrogenase: Q7S_24296.

Reaction sequence 88 (genes listed for only part of it):
Step 1: Putrescine <=> gamma-L-Glutamylputrescine. ATP + L-Glutamate + Putrescine <=> ADP + Orthophosphate + gamma-L-Glutamylputrescine (R07414, EC 6.3.1.11). Catalysed by gamma-glutamylputrescine synthase: Q7S_07630.
Step 2: gamma-L-Glutamylputrescine <=> gamma-Glutamyl-gamma-aminobutyraldehyde. gamma-L-Glutamylputrescine + H2O + Oxygen <=> gamma-Glutamyl-gamma-aminobutyraldehyde + Ammonia + Hydrogen peroxide (R07415, EC 1.4.3.-). Catalysed by gamma-glutamylputrescine oxidase: Q7S_07615.
Step 3: gamma-Glutamyl-gamma-aminobutyraldehyde <=> 4-(L-gamma-Glutamylamino)butanoate. Reaction R07417 or R07418. No gene is listed for this step.
Step 4: 4-(L-gamma-Glutamylamino)butanoate <=> 4-Aminobutanoate. 4-(L-gamma-Glutamylamino)butanoate + H2O <=> 4-Aminobutanoate + L-Glutamate (R07419, EC 3.5.1.94). Catalysed by gamma-glutamyl-gamma-aminobutyrate hydrolase: puuD (Q7S_07625).

Reaction sequence 89 (genes listed for only part of it):
Step 1: Sedoheptulose 7-phosphate <=> D-glycero-beta-D-manno-Heptose 7-phosphate (R05645, EC 5.3.1.28). Catalysed by D-sedoheptulose 7-phosphate isomerase: Q7S_04515.
Step 2: D-glycero-beta-D-manno-Heptose 7-phosphate <=> D-glycero-beta-D-manno-Heptose 1,7-bisphosphate. Reaction R05646. No gene is listed for this step.
Step 3: D-glycero-beta-D-manno-Heptose 1,7-bisphosphate <=> D-glycero-beta-D-manno-Heptose 1-phosphate. D-glycero-beta-D-manno-Heptose 1,7-bisphosphate + H2O <=> D-glycero-beta-D-manno-Heptose 1-phosphate + Orthophosphate (R05647, EC 3.1.3.82). Catalysed by D-glycero-D-manno-heptose 1,7-bisphosphate phosphatase: Q7S_04225.
Step 4: D-glycero-beta-D-manno-Heptose 1-phosphate <=> ADP-D-glycero-beta-D-manno-heptose. Reaction R05644. No gene is listed for this step.
Step 5: ADP-D-glycero-beta-D-manno-heptose <=> ADP-L-glycero-beta-D-manno-heptose (R05176, EC 5.1.3.20). Catalysed by ADP-L-glycero-D-manno-heptose 6-epimerase: rfaD (Q7S_22055).

Reaction sequence 90 (genes listed for only part of it):
Step 1: Tetrahydrofolate <=> 5,10-Methylenetetrahydrofolate. 5,10-Methylenetetrahydrofolate + Glycine + H2O <=> Tetrahydrofolate + L-Serine (R00945, EC 2.1.2.1). Catalysed by glycine hydroxymethyltransferase: glyA (Q7S_04910).
Step 2: 5,10-Methylenetetrahydrofolate <=> 5,10-Methenyltetrahydrofolate. 5,10-Methylenetetrahydrofolate + NADP+ <=> 5,10-Methenyltetrahydrofolate + NADPH (R01220, EC 1.5.1.5). Catalysed by methylenetetrahydrofolate dehydrogenase (NADP+) / methenyltetrahydrofolate cyclohydrolase: Q7S_16370.
Step 3: 5,10-Methenyltetrahydrofolate <=> 10-Formyltetrahydrofolate. 5,10-Methenyltetrahydrofolate + H2O <=> 10-Formyltetrahydrofolate + H+ (R01655, EC 3.5.4.9). Catalysed by methylenetetrahydrofolate dehydrogenase (NADP+) / methenyltetrahydrofolate cyclohydrolase: Q7S_16370.
Step 4: 10-Formyltetrahydrofolate <=> Tetrahydrofolate. Reaction R00943. No gene is listed for this step.

Reaction sequence 91 (genes listed for only part of it):
Step 1: Pyruvate <=> (R)-2-Methylmalate. Reaction R07399. No gene is listed for this step.
Step 2: (R)-2-Methylmalate <=> 2-Methylmaleate. (R)-2-Methylmalate <=> 2-Methylmaleate + H2O (R03896, EC 4.2.1.35). Catalysed by 3-isopropylmalate/(R)-2-methylmalate dehydratase large subunit: Q7S_06685, Q7S_19090; 3-isopropylmalate/(R)-2-methylmalate dehydratase small subunit: Q7S_06680, leuD.
Step 3: 2-Methylmaleate <=> D-erythro-3-Methylmalate. 2-Methylmaleate + H2O <=> D-erythro-3-Methylmalate (R03898, EC 4.2.1.35). Catalysed by 3-isopropylmalate/(R)-2-methylmalate dehydratase large subunit: Q7S_06685, Q7S_19090; 3-isopropylmalate/(R)-2-methylmalate dehydratase small subunit: Q7S_06680, leuD.
Step 4: D-erythro-3-Methylmalate <=> 2-Oxobutanoate. 2-Oxobutanoate + CO2 + NADH + H+ <=> D-erythro-3-Methylmalate + NAD+ (R00994, EC 1.1.1.85). Catalysed by 3-isopropylmalate dehydrogenase: Q7S_19085.

Reaction sequence 92 (genes listed for only part of it):
Step 1: L-Methionine <=> S-Adenosyl-L-methionine. Reaction R00177 (Q7S_17795), as in step 1 of reaction sequence 9.
Step 2: S-Adenosyl-L-methionine <=> S-Adenosyl-L-homocysteine. Reaction R10404. No gene is listed for this step.
Step 3: S-Adenosyl-L-homocysteine <=> S-Ribosyl-L-homocysteine. S-Adenosyl-L-homocysteine + H2O <=> S-Ribosyl-L-homocysteine + Adenine (R00194, EC 3.2.2.9). Catalysed by adenosylhomocysteine nucleosidase: Q7S_18365.
Step 4: S-Ribosyl-L-homocysteine <=> L-Homocysteine. S-Ribosyl-L-homocysteine <=> (S)-4,5-Dihydroxypentane-2,3-dione + L-Homocysteine (R01291, EC 4.4.1.21). Catalysed by S-ribosylhomocysteine lyase: Q7S_03230.
Step 5: L-Homocysteine <=> L-Cystathionine. Reaction R10305. No gene is listed for this step.
Step 6: L-Cystathionine <=> L-Cysteine. Reaction R01001. No gene is listed for this step.

Reaction sequence 93 (genes listed for only part of it):
Step 1: Sedoheptulose 7-phosphate <=> D-glycero-alpha-D-manno-Heptose 7-phosphate (R09769, EC 5.3.1.28). Catalysed by D-sedoheptulose 7-phosphate isomerase: Q7S_04515.
Step 2: D-glycero-alpha-D-manno-Heptose 7-phosphate <=> D-glycero-alpha-D-manno-Heptose 1,7-bisphosphate. Reaction R09770. No gene is listed for this step.
Step 3: D-glycero-alpha-D-manno-Heptose 1,7-bisphosphate <=> D-glycero-alpha-D-manno-Heptose 1-phosphate. D-glycero-alpha-D-manno-Heptose 1,7-bisphosphate + H2O <=> D-glycero-alpha-D-manno-Heptose 1-phosphate + Orthophosphate (R09771, EC 3.1.3.83). Catalysed by D-glycero-D-manno-heptose 1,7-bisphosphate phosphatase: Q7S_04225.
Step 4: D-glycero-alpha-D-manno-Heptose 1-phosphate <=> GDP-D-glycero-alpha-D-manno-heptose. Reaction R09772. No gene is listed for this step.

Further reactions:
  3-Hydroxypropionyl-CoA <=> Propenoyl-CoA. 3-Hydroxypropionyl-CoA <=> Propenoyl-CoA + H2O (R03045, EC 4.2.1.17). Catalysed by 3-hydroxyacyl-CoA dehydrogenase / enoyl-CoA hydratase / 3-hydroxybutyryl-CoA epimerase: fadJ; 3-hydroxyacyl-CoA dehydrogenase / enoyl-CoA hydratase / 3-hydroxybutyryl-CoA epimerase / enoyl-CoA isomerase: fadB.
  Propenoyl-CoA <=> Propanoyl-CoA. Propanoyl-CoA + NADP+ <=> Propenoyl-CoA + NADPH + H+ (R00919, EC 1.3.1.-). Catalysed by acrylyl-CoA reductase (NADPH): Q7S_09140.
  2-Hydroxymuconate <=> gamma-Oxalocrotonate (R03966, EC 5.3.2.6). Catalysed by 4-oxalocrotonate tautomerase: Q7S_00555, Q7S_00775.
  Acetaldehyde <=> Acetyl-CoA. Acetaldehyde + CoA + NAD+ <=> Acetyl-CoA + NADH + H+ (R00228, EC 1.2.1.10). Catalysed by acetaldehyde dehydrogenase / alcohol dehydrogenase: Q7S_13160.
  2-Hydroxy-5-methyl-cis,cis-muconate <=> 2-Oxo-5-methyl-cis-muconate (R05389, EC 5.3.2.6). Catalysed by 4-oxalocrotonate tautomerase: Q7S_00555, Q7S_00775.
  3-Oxo-OPC8-CoA <=> OPC6-CoA. OPC6-CoA + Acetyl-CoA <=> CoA + 3-Oxo-OPC8-CoA (R07891, EC 2.3.1.16). Catalysed by acetyl-CoA acyltransferase: fadI, fadA.
  3-Oxo-OPC6-CoA <=> OPC4-CoA. OPC4-CoA + Acetyl-CoA <=> CoA + 3-Oxo-OPC6-CoA (R07895, EC 2.3.1.16). Catalysed by acetyl-CoA acyltransferase: fadI, fadA.
  3-Oxo-OPC4-CoA <=> (+)-7-Isojasmonic acid CoA. (+)-7-Isojasmonic acid CoA + Acetyl-CoA <=> CoA + 3-Oxo-OPC4-CoA (R07899, EC 2.3.1.16). Catalysed by acetyl-CoA acyltransferase: fadI, fadA.
  2-Oxoglutarate + Acetyl-CoA <=> (R)-2-Hydroxybutane-1,2,4-tricarboxylate. Acetyl-CoA + H2O + 2-Oxoglutarate <=> (R)-2-Hydroxybutane-1,2,4-tricarboxylate + CoA (R00271, EC 2.3.3.14). Catalysed by homocitrate synthase NifV: Q7S_25861.
  2-Oxoglutarate <=> L-Glutamate. L-Glutamate + NADP+ + H2O <=> 2-Oxoglutarate + Ammonia + NADPH + H+ (R00248, EC 1.4.1.13, 1.4.1.4). Catalysed by glutamate dehydrogenase (NADP+): Q7S_02725; glutamate synthase (NADPH) large chain: gltB (Q7S_20120); glutamate synthase (NADPH) small chain: gltD (Q7S_20125).
  trans-Anhydromevalonate 5-phosphate <=> Isopentenyl phosphate. trans-Anhydromevalonate 5-phosphate <=> Isopentenyl phosphate + CO2 (R12895, EC 4.1.1.126). Catalysed by flavin prenyltransferase: Q7S_05925.
  5-Oxopentanoate <=> Glutarate. 5-Oxopentanoate + NAD+ + H2O <=> Glutarate + NADH + H+ (R02401, EC 1.2.1.20). Catalysed by succinate-semialdehyde dehydrogenase / glutarate-semialdehyde dehydrogenase: Q7S_15465, Q7S_20340.
  (R)-2-Hydroxyglutarate <=> 2-Oxoglutarate (R13036, EC 1.1.-.-). Catalysed by (R)-2-hydroxyglutarate dehydrogenase: Q7S_13960.
  Hydroxypyruvate <=> D-Glycerate. D-Glycerate + NAD+ <=> Hydroxypyruvate + NADH + H+ (R01388, EC 1.1.1.81). Catalysed by glyoxylate/hydroxypyruvate/2-ketogluconate reductase: Q7S_00065; glyoxylate/hydroxypyruvate reductase: Q7S_08190.
  D-Glycerate <=> 2-Phospho-D-glycerate. D-Glycerate + ATP <=> 2-Phospho-D-glycerate + ADP (R08572, EC 2.7.1.165). Catalysed by glycerate 2-kinase: Q7S_01485, Q7S_03010.
  2-Phosphoglycolate <=> Glycolate. 2-Phosphoglycolate + H2O <=> Glycolate + Orthophosphate (R01334, EC 3.1.3.18). Catalysed by phosphoglycolate phosphatase: Q7S_01355.
  Hydroxypyruvate <=> D-Glycerate. D-Glycerate + NADP+ <=> Hydroxypyruvate + NADPH + H+ (R01392, EC 1.1.1.79, 1.1.1.81). Catalysed by glyoxylate/hydroxypyruvate/2-ketogluconate reductase: Q7S_00065; glyoxylate/hydroxypyruvate reductase: Q7S_08190.
  Uridine <=> alpha-D-Ribose 1-phosphate. Uridine + Orthophosphate <=> Uracil + alpha-D-Ribose 1-phosphate (R01876, EC 2.4.2.2, 2.4.2.3). Catalysed by uridine phosphorylase: Q7S_21160; purine/pyrimidine-nucleoside phosphorylase: Q7S_17130.
  D-Xylulose <=> D-Xylulose 5-phosphate. ATP + D-Xylulose <=> ADP + D-Xylulose 5-phosphate (R01639, EC 2.7.1.17). Catalysed by xylulokinase: Q7S_12845.
  5-Carboxy-2-pentenoyl-CoA <=> (3S)-3-Hydroxyadipyl-CoA. 5-Carboxy-2-pentenoyl-CoA + H2O <=> (3S)-3-Hydroxyadipyl-CoA (R06942, EC 4.2.1.17). Catalysed by 3-hydroxyacyl-CoA dehydrogenase / enoyl-CoA hydratase / 3-hydroxybutyryl-CoA epimerase: fadJ; 3-hydroxyacyl-CoA dehydrogenase / enoyl-CoA hydratase / 3-hydroxybutyryl-CoA epimerase / enoyl-CoA isomerase: fadB.
  (3S)-3-Hydroxyadipyl-CoA <=> 3-Oxoadipyl-CoA. (3S)-3-Hydroxyadipyl-CoA + NAD+ <=> 3-Oxoadipyl-CoA + NADH + H+ (R06941, EC 1.1.1.157, 1.1.1.35). Catalysed by 3-hydroxybutyryl-CoA dehydrogenase: Q7S_11940; 3-hydroxyacyl-CoA dehydrogenase / enoyl-CoA hydratase / 3-hydroxybutyryl-CoA epimerase: fadJ; 3-hydroxyacyl-CoA dehydrogenase / enoyl-CoA hydratase / 3-hydroxybutyryl-CoA epimerase / enoyl-CoA isomerase: fadB.
  3-Oxoadipyl-CoA <=> Succinyl-CoA. Succinyl-CoA + Acetyl-CoA <=> CoA + 3-Oxoadipyl-CoA (R00829, EC 2.3.1.16). Catalysed by acetyl-CoA acyltransferase: fadI, fadA.
  3,4-Dihydroxy-L-phenylalanine <=> 4,5-seco-Dopa. 3,4-Dihydroxy-L-phenylalanine + Oxygen <=> 4,5-seco-Dopa (R08836, EC 1.13.11.-). Catalysed by 4,5-DOPA dioxygenase extradiol: Q7S_02860.
  Coproporphyrin III <=> Fe-coproporphyrin III. Fe-coproporphyrin III + 2 H+ <=> Coproporphyrin III + Fe2+ (R11329, EC 4.99.1.9). Catalysed by protoporphyrin/coproporphyrin ferrochelatase: hemH.
  L-Leucine <=> 4-Methyl-2-oxopentanoate. L-Leucine + 2-Oxoglutarate <=> 4-Methyl-2-oxopentanoate + L-Glutamate (R01090, EC 2.6.1.42). Catalysed by branched-chain amino acid aminotransferase: Q7S_21720.
  3-Methylbutanoyl-CoA <=> 3-Methylcrotonyl-CoA. 3-Methylbutanoyl-CoA + FAD <=> 3-Methylcrotonyl-CoA + FADH2 (R04095, EC 1.3.8.7). Catalysed by acyl-CoA dehydrogenase: Q7S_23961, Q7S_23981.
  Oxaloacetate <=> L-Aspartate. L-Aspartate + 2-Oxoglutarate <=> Oxaloacetate + L-Glutamate (R00355, EC 2.6.1.1). Catalysed by aspartate aminotransferase: Q7S_08040, Q7S_13500; aspartate aminotransferase: Q7S_07385.
  Pyruvate <=> L-Alanine. L-Alanine + 2-Oxoglutarate <=> Pyruvate + L-Glutamate (R00258, EC 2.6.1.2). Catalysed by alanine-synthesizing transaminase: Q7S_06045.
  N-Acetyl-L-citrulline <=> L-Citrulline. N-Acetyl-L-citrulline + H2O <=> Acetate + L-Citrulline (R09107, EC 3.5.1.16). Catalysed by acetylornithine deacetylase: Q7S_12235, Q7S_21850.
  Anthraniloyl-CoA <=> 2-Methylquinolin-4-ol. Anthraniloyl-CoA + 2 Malonyl-CoA <=> 2-Methylquinolin-4-ol + 3 CO2 + 3 CoA (R12049, EC 2.3.1.-). Catalysed by acyl carrier protein: Q7S_04240, Q7S_04245, acpP (Q7S_14905), Q7S_23941.
  Indoleglycerol phosphate <=> Indole. Indoleglycerol phosphate <=> Indole + D-Glyceraldehyde 3-phosphate (R02340, EC 4.2.1.20). Catalysed by tryptophan synthase alpha chain: Q7S_13055; tryptophan synthase beta chain: Q7S_13050.
  Nitrogen <=> Ammonia. 16 ATP + Nitrogen + 8 Reduced ferredoxin + 8 H+ + 16 H2O <=> 16 Orthophosphate + 16 ADP + 8 Oxidized ferredoxin + 2 Ammonia + Hydrogen (R05185, EC 1.18.6.1). Catalysed by nitrogenase molybdenum-iron protein alpha chain: Q7S_25811; nitrogenase iron protein NifH: Q7S_25806; nitrogenase molybdenum-iron protein beta chain: Q7S_25816.
  Acetate <=> Acetyl-CoA. ATP + Acetate + CoA <=> AMP + Diphosphate + Acetyl-CoA (R00235, EC 6.2.1.1). Catalysed by acetyl-CoA synthetase: Q7S_01925.
  CO2 <=> Formate. CO2 + Hydrogen <=> Formate (R12754, EC 1.17.98.5). Catalysed by formate dehydrogenase (hydrogenase) / hydrogen-dependent carbon dioxide reductase: Q7S_05530.
  5,10-Methylenetetrahydrofolate <=> 5-Methyltetrahydrofolate. 5-Methyltetrahydrofolate + NAD+ <=> 5,10-Methylenetetrahydrofolate + NADH + H+ (R07168, EC 1.5.1.54). Catalysed by methylenetetrahydrofolate reductase (NADH): metF (Q7S_21860).
  L-Lysine <=> Cadaverine. L-Lysine <=> Cadaverine + CO2 (R00462, EC 4.1.1.18). Catalysed by lysine decarboxylase: Q7S_04150; lysine decarboxylase: Q7S_10135.
  Cadaverine <=> 5-Aminopentanal. Cadaverine + 2-Oxoglutarate <=> 5-Aminopentanal + L-Glutamate (R12214, EC 2.6.1.82). Catalysed by putrescine aminotransferase: Q7S_09650.
  Thiamin monophosphate <=> Thiamine. Thiamin monophosphate + H2O <=> Thiamine + Orthophosphate (R02135, EC 3.1.3.1, 3.1.3.100). Catalysed by alkaline phosphatase: Q7S_09955; ribosome biogenesis GTPase / thiamine phosphate phosphatase: Q7S_02090.
  L-Threonine <=> 2-Oxobutanoate. L-Threonine <=> 2-Oxobutanoate + Ammonia (R00996, EC 4.3.1.19). Catalysed by threonine dehydratase: Q7S_21710.
  7,8-Dihydroneopterin 3'-triphosphate <=> 6-Pyruvoyltetrahydropterin. 7,8-Dihydroneopterin 3'-triphosphate <=> 6-Pyruvoyltetrahydropterin + Triphosphate (R04286, EC 4.2.3.12). Catalysed by 6-pyruvoyltetrahydropterin/6-carboxytetrahydropterin synthase: Q7S_03075.
  Ammonia <=> L-Glutamine. ATP + L-Glutamate + Ammonia <=> ADP + Orthophosphate + L-Glutamine (R00253, EC 6.3.1.2). Catalysed by glutamine synthetase: glnA (Q7S_22265).
  (2R)-O-Phospho-3-sulfolactate <=> (2R)-3-Sulfolactate. (2R)-O-Phospho-3-sulfolactate + H2O <=> (2R)-3-Sulfolactate + Orthophosphate (R05789, EC 3.1.3.71). Catalysed by 2-phosphosulfolactate phosphatase: Q7S_22911.
  (2R)-3-Sulfolactate <=> 3-Sulfopyruvate. (2R)-3-Sulfolactate + NAD+ <=> 3-Sulfopyruvate + NADH + H+ (R07136, EC 1.1.1.37). Catalysed by malate dehydrogenase: Q7S_02315.
  L-Aspartate 4-semialdehyde <=> L-2,4-Diaminobutanoate. L-Glutamate + L-Aspartate 4-semialdehyde <=> 2-Oxoglutarate + L-2,4-Diaminobutanoate (R06977, EC 2.6.1.76). Catalysed by diaminobutyrate-2-oxoglutarate transaminase: Q7S_24901.
  O-Phospho-L-homoserine <=> L-Threonine. O-Phospho-L-homoserine + H2O <=> L-Threonine + Orthophosphate (R01466, EC 4.2.3.1). Catalysed by threonine synthase: Q7S_19335.
  1-Dephospho-KDO2-lipid A <=> 1-PEtN-KDO2-lipid A. Phosphatidylethanolamine + 1-Dephospho-KDO2-lipid A <=> Diacylglycerol + 1-PEtN-KDO2-lipid A (R12202, EC 2.7.8.43). Catalysed by lipid A ethanolaminephosphotransferase: Q7S_09750.
  L-Serine <=> Pyruvate. L-Serine <=> Pyruvate + Ammonia (R00220, EC 4.3.1.17, 4.3.1.19). Catalysed by L-serine dehydratase: Q7S_14595, Q7S_19600; threonine dehydratase: Q7S_21710.
  8-Amino-7-(carboxyamino)nonanoate <=> Dethiobiotin. 8-Amino-7-(carboxyamino)nonanoate + ATP <=> Dethiobiotin + ADP + Orthophosphate (R12934, EC 6.3.3.3). Catalysed by dethiobiotin synthetase: Q7S_10800, bioD.
  UDP-N-acetyl-2-amino-2-deoxy-D-glucuronate <=> UDP-2-acetamido-2-deoxy-alpha-D-ribo-hex-3-uluronate. UDP-N-acetyl-2-amino-2-deoxy-D-glucuronate + NAD+ <=> UDP-2-acetamido-2-deoxy-alpha-D-ribo-hex-3-uluronate + NADH + H+ (R10140, EC 1.1.1.335). Catalysed by UDP-N-acetyl-2-amino-2-deoxyglucuronate dehydrogenase: Q7S_05670.
  Decaprenol phosphate + UDP-N-acetyl-D-glucosamine <=> GlcNAc-pyrophosphoryldecaprenol. UDP-N-acetyl-D-glucosamine + Decaprenol phosphate <=> UMP + GlcNAc-pyrophosphoryldecaprenol (R12075, EC 2.7.8.35). Catalysed by UDP-GlcNAc:undecaprenyl-phosphate/decaprenyl-phosphate GlcNAc-1-phosphate transferase: Q7S_17985, Q7S_21665.
  GDP-mannose <=> GDP-4-dehydro-6-deoxy-D-mannose. GDP-mannose <=> GDP-4-dehydro-6-deoxy-D-mannose + H2O (R00888, EC 4.2.1.47). Catalysed by GDPmannose 4,6-dehydratase: Q7S_18045.
  1D-myo-Inositol 3-phosphate <=> myo-Inositol. 1D-myo-Inositol 3-phosphate + H2O <=> myo-Inositol + Orthophosphate (R01187, EC 3.1.3.25). Catalysed by myo-inositol-1(or 4)-monophosphatase: Q7S_04935, Q7S_20540.
  Glycerone <=> Glycerone phosphate. ATP + Glycerone <=> ADP + Glycerone phosphate (R01011, EC 2.7.1.29). Catalysed by glycerone kinase: Q7S_19595.
  L-Arginine <=> Agmatine. L-Arginine <=> Agmatine + CO2 (R00566, EC 4.1.1.19). Catalysed by arginine decarboxylase: Q7S_17790.
  6-Phospho-D-gluconate <=> 2-Dehydro-3-deoxy-6-phospho-D-gluconate. 6-Phospho-D-gluconate <=> 2-Dehydro-3-deoxy-6-phospho-D-gluconate + H2O (R02036, EC 4.2.1.12). Catalysed by phosphogluconate dehydratase: Q7S_11885.
  (S)-Malate <=> Pyruvate + CO2. (S)-Malate + NADP+ <=> Pyruvate + CO2 + NADPH + H+ (R00216, EC 1.1.1.40). Catalysed by malate dehydrogenase (oxaloacetate-decarboxylating)(NADP+): Q7S_05210.
  2-Oxo-2,3-dihydrofuran-5-acetate <=> 3-Oxoadipate. 2-Oxo-2,3-dihydrofuran-5-acetate + H2O <=> 3-Oxoadipate (R02991, EC 3.1.1.24). Catalysed by 3-oxoadipate enol-lactonase: Q7S_09150.
  sn-Glycerol 3-phosphate <=> 1-Acyl-sn-glycerol 3-phosphate. sn-Glycerol 3-phosphate + Acyl-CoA <=> 1-Acyl-sn-glycerol 3-phosphate + CoA (R00851, EC 2.3.1.15). Catalysed by glycerol-3-phosphate O-acyltransferase: Q7S_20810.
  1-Acyl-sn-glycerol 3-phosphate <=> Phosphatidate. Phosphatidate + CoA <=> 1-Acyl-sn-glycerol 3-phosphate + Acyl-CoA (R02241, EC 2.3.1.51). Catalysed by 1-acyl-sn-glycerol-3-phosphate acyltransferase: Q7S_02925.
  (S)-1-Pyrroline-5-carboxylate <=> L-Proline. L-Proline + NAD+ <=> (S)-1-Pyrroline-5-carboxylate + NADH + H+ (R01248, EC 1.5.1.2). Catalysed by pyrroline-5-carboxylate reductase: Q7S_09355, Q7S_17875, Q7S_25036.
  L-Lysine <=> N6-Hydroxy-L-lysine. L-Lysine + Oxygen + NADPH + H+ <=> N6-Hydroxy-L-lysine + NADP+ + H2O (R00448, EC 1.14.13.59). Catalysed by lysine N6-hydroxylase: Q7S_17510.
  1,6-Anhydro-N-acetyl-beta-muramate <=> N-Acetylmuramic acid 6-phosphate. ATP + 1,6-Anhydro-N-acetyl-beta-muramate + H2O <=> ADP + N-Acetylmuramic acid 6-phosphate (R12755, EC 2.7.1.170). Catalysed by anhydro-N-acetylmuramic acid kinase: anmK (Q7S_13795).
  Prephenate <=> L-Arogenate. Oxaloacetate + L-Arogenate <=> L-Aspartate + Prephenate (R01731, EC 2.6.1.57). Catalysed by aromatic-amino-acid transaminase: Q7S_20735.
  Pectin <=> Pectate. Pectin + n H2O <=> n Methanol + Pectate (R02362, EC 3.1.1.11). Catalysed by pectinesterase: Q7S_15660.
  L-Arogenate <=> L-Phenylalanine. L-Arogenate <=> L-Phenylalanine + H2O + CO2 (R00691, EC 4.2.1.51, 4.2.1.91). Catalysed by cyclohexadienyl dehydratase: Q7S_20755; chorismate mutase / prephenate dehydratase: pheA.
  N-Acetyl-D-glucosamine <=> N-Acetyl-D-glucosamine 6-phosphate. ATP + N-Acetyl-D-glucosamine <=> ADP + N-Acetyl-D-glucosamine 6-phosphate (R01201, EC 2.7.1.59). Catalysed by N-acetylglucosamine kinase: Q7S_13235.
  L-Ornithine <=> Putrescine. L-Ornithine <=> Putrescine + CO2 (R00670, EC 4.1.1.17). Catalysed by ornithine decarboxylase: Q7S_17990.
  N-Acylsphingosine <=> Glucosylceramide. UDP-glucose + N-Acylsphingosine <=> UDP + Glucosylceramide (R01497, EC 2.4.1.80). Catalysed by ceramide glucosyltransferase: Q7S_11875.
  UDP-glucuronate <=> UDP-D-galacturonate (R01385, EC 5.1.3.6). Catalysed by UDP-glucuronate 4-epimerase: Q7S_13175.
  Hexadecanoic acid <=> Palmitoyl-CoA. ATP + Hexadecanoic acid + CoA <=> AMP + Palmitoyl-CoA + Diphosphate (R01280, EC 6.2.1.3). Catalysed by long-chain-fatty-acid---CoA ligase: Q7S_09655, Q7S_10180, Q7S_19065.
  Ubiquinone + NADH + H+ => Ubiquinol + NAD+. Ubiquinone + NADH + H+ + 4 H+ <=> Ubiquinol + NAD+ + 4 H+ (R11945, EC 7.1.1.2). Catalysed by NADH-quinone oxidoreductase subunit A: Q7S_06055; NADH-quinone oxidoreductase subunit B: Q7S_06060; NADH-quinone oxidoreductase subunit E: Q7S_06070; NADH-quinone oxidoreductase subunit F: Q7S_06075; NADH-quinone oxidoreductase subunit G: Q7S_06080; NADH-quinone oxidoreductase subunit H: Q7S_06085; NADH-quinone oxidoreductase subunit I: Q7S_06090; NADH-quinone oxidoreductase subunit J: Q7S_06095; NADH-quinone oxidoreductase subunit K: Q7S_06100; NADH-quinone oxidoreductase subunit L: Q7S_06105; NADH-quinone oxidoreductase subunit M: Q7S_06110; NADH-quinone oxidoreductase subunit N: Q7S_06115; NADH-quinone oxidoreductase subunit C/D: Q7S_06065.
  D-Ribose 5-phosphate <=> 5-Phospho-alpha-D-ribose 1-diphosphate. ATP + D-Ribose 5-phosphate <=> AMP + 5-Phospho-alpha-D-ribose 1-diphosphate (R01049, EC 2.7.6.1). Catalysed by ribose-phosphate pyrophosphokinase: Q7S_11535.
  2-Oxoadipate <=> Glutaryl-CoA. 2-Oxoadipate + CoA + NAD+ <=> Glutaryl-CoA + CO2 + NADH + H+ (R01933, EC 1.2.1.-). Catalysed by dihydrolipoyl dehydrogenase: Q7S_18855; 2-oxoglutarate dehydrogenase E2 component (dihydrolipoamide succinyltransferase): Q7S_15880.
  Cadaverine <=> N-Hydroxycadaverine. Cadaverine + FADH2 + Oxygen <=> N-Hydroxycadaverine + FAD + H2O (R13598, EC 1.14.13.-). Catalysed by putrescine/cadaverine/1,3-diaminopropane N-hydroxylase: Q7S_10130.
  Malonyl-[acyl-carrier protein] + Hexadecanoyl-[acp] <=> 3-Oxostearoyl-[acp]. Hexadecanoyl-[acp] + Malonyl-[acyl-carrier protein] <=> 3-Oxostearoyl-[acp] + Acyl-carrier protein + CO2 (R07762, EC 2.3.1.179, 2.3.1.41). Catalysed by 3-oxoacyl-[acyl-carrier-protein] synthase I: Q7S_04290, Q7S_05825; 3-oxoacyl-[acyl-carrier-protein] synthase II: Q7S_04305, Q7S_14900, Q7S_22175.
  3-Oxostearoyl-[acp] <=> (3R)-3-Hydroxyoctadecanoyl-[acyl-carrier protein]. 3-Oxostearoyl-[acp] + NADPH + H+ <=> (3R)-3-Hydroxyoctadecanoyl-[acyl-carrier protein] + NADP+ (R07763, EC 1.1.1.100). Catalysed by 3-oxoacyl-[acyl-carrier protein] reductase: fabG, Q7S_08090, Q7S_10520, Q7S_20605.
  (3R)-3-Hydroxyoctadecanoyl-[acyl-carrier protein] <=> (2E)-Octadecenoyl-[acp]. (3R)-3-Hydroxyoctadecanoyl-[acyl-carrier protein] <=> (2E)-Octadecenoyl-[acp] + H2O (R07764, EC 2.3.1.-, 4.2.1.-). Catalysed by 3-hydroxyacyl-[acyl-carrier-protein] dehydratase: fabZ.

This pathway is Metabolic pathways - Rahnella aquatilis HX2.
KEGG pathway raa01100
